AGORA2 Erysipelotrichaceae nov ERR1022333: Reactions with no subsystem
Organism: Erysipelotrichaceae nov ERR1022333
3 reactions and 6 genes.

- ADP [cytosol] + 4 H+ [extracellular space] + phosphate [cytosol] => ATP [cytosol] + H2O [cytosol] + 3 H+ [cytosol]. ATP synthase (four protons for one ATP) (EC 3.6.3.14), encoded by ERR1022333.contigs.RAST.CDS.1918 and unknown gene and ERR1022333.contigs.RAST.CDS.1919 and unknown genes and ERR1022333.contigs.RAST.CDS.1921 and ERR1022333.contigs.RAST.CDS.1922 and unknown gene and ERR1022333.contigs.RAST.CDS.1920.
- 2 H+ [cytosol] + 0.5 O2 [cytosol] + Ubiquinol-8 [cytosol] => H2O [cytosol] + 2 H+ [extracellular space] + Ubiquinone-8 [cytosol]. cytochrome oxidase bd (ubiquinol-8: 2 protons) (EC 1.10.3.14), encoded by unknown gene and ERR1022333.contigs.RAST.CDS.2498 and unknown genes.
- 0.0030965 10-Formyltetrahydrofolate + 0.0030965 2-Demethylmenaquinone 8 + 0.0030965 5-Methyltetrahydrofolate + 0.0030965 acyl carrier protein + 0.025011 Peptidoglycan polymer (n subunits) + 0.0030965 Adenosylcobalamin + 0.42793 L-alanine + 0.0030965 S-Adenosyl-L-methionine + 0.2467 L-arginine + 0.20083 L-asparagine + 0.20083 L-aspartate + 40.1102 ATP + 0.0030965 calcium(2+) + 0.0030965 Chloride + 0.010648 cardiolipin (tetraoctadecanoyl, n-C18:0) + 0.010648 cardiolipin (14-methyl-hexadecanoyl, anteiso-C17) + 0.010648 cardiolipin (15-methyl-hexadecanoyl, iso-C17) + 0.0030965 CoA + 0.0030965 Co2+ + 0.084104 CTP + 0.0030965 Cu2+ + 0.076147 L-cysteine + 0.022645 dATP + 0.0094036 dCTP + 0.0094036 dGTP + DNA replication + 0.022645 dTTP + 0.0030965 FAD + 0.0030965 Fe2+ + 0.0030965 Fe3+ + 0.21909 L-glutamine + 0.21909 L-glutamate + 0.50987 Glycine + 0.001806 glycerol teichoic acid (n=45), linked, unsubstituted + 0.001806 glycerol teichoic acid (n=45), linked, D-ala substituted + 0.001806 glycerol teichoic acid (n=45), linked, glucose substituted + 0.0030965 Reduced glutathione + 0.13541 GTP + 35.5403 H2O + 0.079264 L-histidine + 0.2418 L-isoleucine + 0.0030965 potassium + 0.37539 L-leucine + 0.28544 L-lysine + 0.1278 L-methionine + 0.0030965 magnesium + 0.0030965 Mn2+ + 0.0030965 Menaquinone 8 + 0.0030965 NAD+ + 0.0030965 NADP+ + 0.010648 phosphatidylethanolamine (dioctadecanoyl, n-C18:0) + 0.010648 Phosphatidylethanolamine (14-methyl-hexadecanoyl, anteiso-C17) + 0.010648 Phosphatidylethanolamine (15-methyl-hexadecanoyl, iso-C17) + 0.010648 Phosphatidylglycerol (dioctadecanoyl, n-C18:0) + 0.010648 Phosphatidylglycerol (14-methyl-hexadecanoyl, anteiso-C17) + 0.010648 Phosphatidylglycerol (15-methyl-hexadecanoyl, iso-C17) + 0.15452 L-phenylalanine + 0.0030965 Protoheme + 0.18435 L-proline + Protein biosynthesis + 0.0030965 Putrescine + 0.0030965 Pyridoxal 5-phosphate + 0.0030965 Ubiquinone-8 + 0.0030965 Riboflavin + RNA transcription + 0.17946 L-serine + 0.0030965 Siroheme + 0.0030965 sulfate + 0.0030965 Spermidine + 0.001885 minor teichoic acid (acetylgalactosamine glucose phosphate, n=30) + 0.0030965 5,6,7,8-Tetrahydrofolate + 0.0030965 Thiamine diphosphate + 0.21107 L-threonine + 0.047202 L-tryptophan + 0.12068 L-tyrosine + 0.025011 Undecaprenyl diphosphate + 0.090832 UTP + 0.35223 L-valine + 0.0030965 Zinc => 0.025011 Peptidoglycan polymer (n-1 subunits) + 40 ADP + 0.0030965 apoprotein + Produced biomass + 0.0030965 Cobinamide + 0.0030965 5,6-Dimethylbenzimidazole + 40 H+ + 39.9969 phosphate + 0.48461 Diphosphate in the cytosol. bio1, no gene assigned.

Genes: ERR1022333.contigs.RAST.CDS.1918, ERR1022333.contigs.RAST.CDS.1919, ERR1022333.contigs.RAST.CDS.1921, ERR1022333.contigs.RAST.CDS.1922, ERR1022333.contigs.RAST.CDS.1920, ERR1022333.contigs.RAST.CDS.2498